Nucleotide salvage pathway in Escherichia coli O104 H4 str 11 4522
Subsystem of AGORA2 Escherichia coli O104 H4 str 11 4522, a genome-scale metabolic model of Escherichia coli O104 H4 str 11 4522, version 2.01. It holds 4 reactions and 6 genes.

reaction | equation | compartment | EC | gene rule | PMID
ADPT: Adenine Phosphoribosyltransferase | Adenine + 5-Phospho-alpha-D-ribose 1-diphosphate -> AMP + Diphosphate | cytosol | 2.4.2.7, 2.4.2.8 | WP_000127356.1 or EUIG_RS07020 | -
GUAPRT: Guanine Phosphoribosyltransferase | Guanine + 5-Phospho-alpha-D-ribose 1-diphosphate -> GMP + Diphosphate | cytosol | 2.4.2.22, 2.4.2.7, 2.4.2.8 | EUIG_RS08775 or EUIG_RS08100 | -
HXPRT: Hypoxanthine Phosphoribosyltransferase (Hypoxanthine) | Hypoxanthine + 5-Phospho-alpha-D-ribose 1-diphosphate -> IMP + Diphosphate | cytosol | 2.4.2.8 | EUIG_RS08775 | -
UPPRT: uracil phosphoribosyltransferase | 5-Phospho-alpha-D-ribose 1-diphosphate + uracil -> Diphosphate + UMP | cytosol | 2.4.2.9 | (WP_001386982.1 or EUIG_RS19530) and unknown gene | -